R_gnavus (DriesClose/Validation-PaRMMoSaHN): L-dopa degradation II (bacterial)
Organism: an organism or community that the file does not name
6 reactions and 1 gene.

reaction | equation | compartment | EC | gene rule | PMID
L-Tryptophan decarboxy-lyase | H+ + L-Tryptophan => CO2 + Tryptamine | cytosol | 4.1.1.105 | BPNJPA_01635 | -
L-phenylalanine carboxy-lyase (phenylethylamine-forming) | H+ + L-Phenylalanine => CO2 + Phenethylamine | cytosol | 4.1.1.28, 4.1.1.26, 4.1.1.27 | BPNJPA_01635 | -
L-tyrosine carboxy-lyase (tyramine-forming) | H+ + L-Tyrosine => CO2 + Tyramine | cytosol | 4.1.1.28, 4.1.1.25 | BPNJPA_01635 | -
3,4-Dihydroxy-L-phenylalanine carboxy-lyase | H+ + L-Dopa => CO2 + Dopamine | cytosol | 4.1.1.28, 4.1.1.25 | BPNJPA_01635 | -
5-Hydroxy-L-tryptophan decarboxy-lyase | H+ + 5-Hydroxy-L-tryptophan => CO2 + Serotonin | cytosol | 4.1.1.28, 4.1.1.26, 4.1.1.27 | BPNJPA_01635 | -
5-Hydroxykynurenamine decarboxy-lyase | H+ + 5-Hydroxykynurenine => CO2 + 5-Hydroxykynurenamine | cytosol | 4.1.1.28, 4.1.1.26, 4.1.1.27 | BPNJPA_01635 | -